Thiamine metabolism in Pseudoramibacter alactolyticus ATCC 23263
Subsystem of AGORA 1.03 Pseudoramibacter alactolyticus ATCC 23263, a genome-scale metabolic model of Pseudoramibacter alactolyticus ATCC 23263. It holds 8 reactions and 13 genes.

1. 4-amino-5-hydroxymethyl-2-methylpyrimidine synthetase (AHMMPS)
   5-amino-1-(5-phospho-D-ribosyl)imidazole + H2O → 4-Amino-5-hydroxymethyl-2-methylpyrimidine + glycolaldehyde + 0.5 O2 + phosphate  (cytosol)
   Genes: g.3589.peg.739 or g.3589.peg.599 or g.3589.peg.2496

2. hydroxymethylpyrimidine kinase (ATP) (HMPK1), EC 2.7.1.49
   4-Amino-5-hydroxymethyl-2-methylpyrimidine + ATP → 4-Amino-2-methyl-5-phosphomethylpyrimidine + ADP + H+  (cytosol)
   Genes: 887929.3.peg.1565

3. phosphomethylpyrimidine kinase (PMPK), EC 2.7.4.7
   4-Amino-2-methyl-5-phosphomethylpyrimidine + ATP → 2-Methyl-4-amino-5-hydroxymethylpyrimidine diphosphate + ADP  (cytosol)
   Genes: 887929.3.peg.1565

4. thiamine-phosphate diphosphorylase (TMPPP), EC 2.5.1.3
   2-Methyl-4-amino-5-hydroxymethylpyrimidine diphosphate + 4-Methyl-5-(2-phosphoethyl)-thiazole + H+ → Diphosphate + Thiamin monophosphate  (cytosol)
   Genes: 887929.3.peg.924

5. 4-amino-2-methyl-5-phosphomethylpyrimidine synthetase (AMPMS2)
   5-amino-1-(5-phospho-D-ribosyl)imidazole + H2O + NAD+ → 4-Amino-2-methyl-5-phosphomethylpyrimidine + 2 Formate + 3 H+ + NADH  (cytosol)
   Genes: 887929.3.peg.911

6. hydroxyethylthiazole kinase (HETZK), EC 2.7.1.50
   4-Methyl-5-(2-hydroxyethyl)-thiazole + ATP → 4-Methyl-5-(2-phosphoethyl)-thiazole + ADP + H+  (cytosol)
   Genes: g.3589.peg.2208 or g.3589.peg.790

7. thiazole phosphate synthesis (THZPSN)
   ATP + L-cysteine + 1-deoxy-D-xylulose 5-phosphate + L-tyrosine → 4-Hydroxy-benzyl alcohol + 4-Methyl-5-(2-phosphoethyl)-thiazole + L-alanine + AMP + CO2 + H2O + H+ + Diphosphate  (cytosol)
   Genes: g.3589.peg.1893 and (g.3589.peg.1372 or g.3589.peg.1504 or g.3589.peg.1404) and unknown genes

8. Thiamin Pyrophosphokinase (Ec 2.7.6.2) (TMDPK)
   ATP + Thiamin → AMP + H+ + Thiamine diphosphate  (cytosol)
   Genes: g.3589.peg.609